One carbon pool by folate in Micavibrio aeruginosavorus (strain ARL-13)
Subsystem of Path2Models BMID000000140406, a genome-scale metabolic model of Micavibrio aeruginosavorus (strain ARL-13). It holds 23 reactions and 13 genes.
The model assigns no subsystems; reactions are grouped by the KEGG pathway of their KEGG reaction, so a group may be only a fragment of its pathway. Arrows are two-way because the pipeline did not curate directions.

- (6R)-5,10-methylenetetrahydrofolate + dUMP ⇌ dTMP + dihydrofolate(2-) in the intracellular. 5,10-Methylenetetrahydrofolate:dUMP C-methyltransferase (EC 2.1.1.45), encoded by MICA_406 or MetaCyc_GJBW_1803_MONOMER or MetaCyc_GJBW_406_MONOMER. KEGG R02101.
- H(+) + NADH(2-) + dihydrofolate(2-) ⇌ (6S)-5,6,7,8-tetrahydrofolate + NAD(+) in the intracellular. 5,6,7,8-tetrahydrofolate:NAD+ oxidoreductase (EC 1.5.1.3), encoded by MICA_405. KEGG R00936.
- H(+) + NADH(2-) + folate ⇌ dihydrofolate(2-) + NAD(+) in the intracellular. dihydrofolate:NAD+ oxidoreductase (EC 1.5.1.3), encoded by MICA_405. KEGG R02235.
- H(+) + dihydrofolate(2-) + NADPH ⇌ NADP(+) + (6S)-5,6,7,8-tetrahydrofolate in the intracellular. 5,6,7,8-tetrahydrofolate:NADP+ oxidoreductase (EC 1.5.1.3), encoded by MICA_405 or MetaCyc_GJBW_1820_MONOMER or MetaCyc_GJBW_405_MONOMER. KEGG R00939.
- H(+) + NADPH + folate ⇌ dihydrofolate(2-) + NADP(+) in the intracellular. dihydrofolate:NADP+ oxidoreductase (EC 1.5.1.3), encoded by MICA_405. KEGG R02236.
- (6R)-5,10-methylenetetrahydrofolate + NADP(+) ⇌ (6R)-5,10-methenyltetrahydrofolate + NADPH in the intracellular. 5,10-methylenetetrahydrofolate:NADP+ oxidoreductase (EC 1.5.1.5), encoded by MICA_1821 or MetaCyc_GJBW_1820_MONOMER. KEGG R01220.
- H2O + (6R)-5,10-methenyltetrahydrofolate ⇌ H(+) + 10-formyltetrahydrofolate(2-) in the intracellular. 5,10-Methenyltetrahydrofolate 5-hydrolase (decyclizing) (EC 3.5.4.9, 6.3.4.3), encoded by MICA_1821 or MetaCyc_GJBW_1820_MONOMER. KEGG R01655.
- (6S)-5,6,7,8-tetrahydrofolate + N-formylmethionyl-tRNA(fMet) ⇌ 10-formyltetrahydrofolate(2-) + Met-tRNA(Met) in the intracellular. 10-Formyltetrahydrofolate:L-methionyl-tRNA N-formyltransferase (EC 2.1.2.9), encoded by MICA_1018 or MICA_2405. KEGG R03940.
- ATP + formate + (6S)-5,6,7,8-tetrahydrofolate ⇌ 10-formyltetrahydrofolate(2-) + ADP + phosphate in the intracellular. Formate:tetrahydrofolate ligase (ADP-forming) (EC 3.5.4.9, 6.3.4.3), encoded by MetaCyc_GJBW_1820_MONOMER. KEGG R00943.
- 10-formyltetrahydrofolate(2-) + 5-amino-1-(5-phospho-D-ribosyl)imidazole-4-carboxamide(2-) ⇌ 5-formamido-1-(5-phospho-D-ribosyl)imidazole-4-carboxamide(2-) + (6S)-5,6,7,8-tetrahydrofolate in the intracellular. 10-Formyltetrahydrofolate:5'-phosphoribosyl-5-amino-4-imidazolecarboxamide formyltransferase (EC 2.1.2.3), no gene assigned. KEGG R04560.
- (6R)-5,10-methylenetetrahydrofolate + H2O + glycine ⇌ L-serine + (6S)-5,6,7,8-tetrahydrofolate in the intracellular. 5,10-Methylenetetrahydrofolate:glycine hydroxymethyltransferase (EC 2.1.2.1), encoded by MICA_987 or MICA_1412 or MetaCyc_GJBW_987_MONOMER. KEGG R00945.
- NH4(+) + dihydrolipoylprotein + (6R)-5,10-methylenetetrahydrofolate ⇌ (6S)-5,6,7,8-tetrahydrofolate + S(8)-aminomethyldihydrolipoylprotein in the intracellular. S-aminomethyldihydrolipoylprotein:(6S)-tetrahydrofolate aminomethyltransferase (ammonia-forming) (EC 2.1.2.10), encoded by MICA_1412 or MICA_987. KEGG R04125.
- 2 H(+) + 2 NADH(2-) + folate ⇌ (6S)-5,6,7,8-tetrahydrofolate + 2 NAD(+) in the intracellular. 5,6,7,8-tetrahydrofolate:NAD+ oxidoreductase (EC 1.5.1.3), encoded by MICA_405. KEGG R00937.
- (6R)-5,10-methylenetetrahydrofolate + NAD(+) ⇌ NADH(2-) + (6R)-5,10-methenyltetrahydrofolate in the intracellular. 5,10-methylenetetrahydrofolate:NAD+ oxidoreductase (EC 1.5.1.15, 1.5.1.5), encoded by MICA_1821 or MetaCyc_GJBW_1820_MONOMER. KEGG R01218.
- H(+) + ATP + 5-Formyltetrahydrofolate ⇌ H(+) + (6R)-5,10-methenyltetrahydrofolate + ADP + phosphate in the intracellular. 5-Formyltetrahydrofolate cyclo-ligase (ADP-forming) (EC 6.3.3.2), encoded by MICA_1173. KEGG R02301.
- H2O + (6R)-5,10-methenyltetrahydrofolate ⇌ H(+) + 5-Formyltetrahydrofolate in the intracellular. S-Aminomethyldihydrolipoylprotein:(6S)-tetrahydrofolate aminomethyltransferase (ammonia-forming) (EC 2.1.2.10), encoded by MICA_1412. KEGG R02300.
- H(+) + NADH(2-) + (6R)-5,10-methylenetetrahydrofolate ⇌ 5-methyltetrahydrofolate(2-) + NAD(+) in the intracellular. 5-methyltetrahydrofolate:NAD+ oxidoreductase (EC 1.5.1.20), no gene assigned. KEGG R07168.
- 2 H(+) + 2 reduced ferredoxin + (6R)-5,10-methylenetetrahydrofolate ⇌ 2 oxidized ferredoxin + 5-methyltetrahydrofolate(2-) in the intracellular. 5-methyltetrahydrofolate:ferredoxin oxidoreductase (EC 1.5.7.1), no gene assigned. KEGG R01217.
- H(+) + 5-methyltetrahydrofolate(2-) + dimethyl sulfide ⇌ trimethylsulfonium + (6S)-5,6,7,8-tetrahydrofolate in the intracellular. Trimethylsulfonium:tetrahydrofolate N-methyltransferase (EC 2.1.1.19), no gene assigned. KEGG R02573.
- 2 H(+) + 2 NADPH + folate ⇌ 2 NADP(+) + (6S)-5,6,7,8-tetrahydrofolate in the intracellular. 5,6,7,8-tetrahydrofolate:NADP+ oxidoreductase (EC 1.5.1.3), encoded by MICA_405. KEGG R00940.
- D-alanine zwitterion + (6R)-5,10-methylenetetrahydrofolate + H2O ⇌ 2-methylserine zwitterion + (6S)-5,6,7,8-tetrahydrofolate in the intracellular. 5,10-Methylenetetrahydrofolate:D-alanine 2-hydroxymethyltransferase (EC 2.1.2.7), encoded by MICA_1412 or MICA_987. KEGG R01225.
- L-methionine zwitterion + (6S)-5,6,7,8-tetrahydrofolate ⇌ homocysteine zwitterion + 5-methyltetrahydrofolate(2-) in the intracellular. 5-Methyltetrahydrofolate:L-homocysteine S-methyltransferase (EC 2.1.1.13, 2.1.1.14), no gene assigned. KEGG R00946.
- H2O + 10-formyltetrahydrofolate(2-) ⇌ H(+) + formate + (6S)-5,6,7,8-tetrahydrofolate in the intracellular. 10-Formyltetrahydrofolate amidohydrolase (EC 3.5.1.10), no gene assigned. KEGG R00944.

Genes: MICA_406, MetaCyc_GJBW_1803_MONOMER, MetaCyc_GJBW_406_MONOMER, MICA_987, MICA_1412, MetaCyc_GJBW_987_MONOMER, MICA_405, MetaCyc_GJBW_1820_MONOMER, MetaCyc_GJBW_405_MONOMER, MICA_1821, MICA_1173, MICA_1018, MICA_2405